Pathway: Metabolic pathways - Allobosea sp. RAC05 (part 7 of 9)
KEGG pathway bos01100
Organism: Allobosea sp. RAC05 (Prokaryotes > Bacteria > Alphaproteobacteria > Allobosea)
Projected from a reference pathway through KEGG orthologs, so not all of it need apply to this organism.

Further reactions:
* 2-Methylpropanoyl-CoA <=> 2-Methylprop-2-enoyl-CoA. 2-Methylpropanoyl-CoA + Acceptor <=> 2-Methylprop-2-enoyl-CoA + Reduced acceptor (R02661, EC 1.3.8.7). Catalysed by acyl-CoA dehydrogenase: BSY19_1390, BSY19_2132, BSY19_2584, BSY19_3910.
* 2-Methylprop-2-enoyl-CoA <=> (S)-3-Hydroxyisobutyryl-CoA. 2-Methylprop-2-enoyl-CoA + H2O <=> (S)-3-Hydroxyisobutyryl-CoA (R04224, EC 4.2.1.17). Catalysed by enoyl-CoA hydratase: BSY19_404; 3-hydroxyacyl-CoA dehydrogenase / enoyl-CoA hydratase / 3-hydroxybutyryl-CoA epimerase: BSY19_1470.
* (S)-3-Hydroxyisobutyrate <=> (S)-Methylmalonate semialdehyde. (S)-3-Hydroxyisobutyrate + NAD+ <=> (S)-Methylmalonate semialdehyde + NADH + H+ (R05066, EC 1.1.1.31). Catalysed by 3-hydroxyisobutyrate dehydrogenase: mmsB (BSY19_1347), BSY19_1915, BSY19_2730.
* (S)-Methylmalonate semialdehyde <=> Propanoyl-CoA. (S)-Methylmalonate semialdehyde + CoA + NAD+ <=> Propanoyl-CoA + CO2 + NADH + H+ (R00935, EC 1.2.1.27). Catalysed by malonate-semialdehyde dehydrogenase (acetylating) / methylmalonate-semialdehyde dehydrogenase: mmsA.
* (S)-Methylmalonate semialdehyde <=> Methylmalonate. (S)-Methylmalonate semialdehyde + NAD+ + H2O <=> Methylmalonate + NADH + H+ (R03869, EC 1.2.1.3). Catalysed by aldehyde dehydrogenase (NAD+): BSY19_3627, BSY19_3890, BSY19_3903.
* (S)-Methylmalonate semialdehyde <=> L-3-Aminoisobutanoate. L-Alanine + (S)-Methylmalonate semialdehyde <=> Pyruvate + L-3-Aminoisobutanoate (R04187, EC 2.6.1.18). Catalysed by beta-alanine--pyruvate transaminase: BSY19_147, BSY19_1474.
* 2-Methylpropanoyl-CoA <=> [Dihydrolipoyllysine-residue (2-methylpropanoyl)transferase] S-(2-methylpropanoyl)dihydrolipoyllysine. 2-Methylpropanoyl-CoA + Enzyme N6-(dihydrolipoyl)lysine <=> CoA + [Dihydrolipoyllysine-residue (2-methylpropanoyl)transferase] S-(2-methylpropanoyl)dihydrolipoyllysine (R02662, EC 2.3.1.168). Catalysed by 2-oxoisovalerate dehydrogenase E2 component (dihydrolipoyl transacylase): BSY19_712.
* D-Phenylalanine <=> Phenylpyruvate. D-Phenylalanine + 2-Oxoglutarate <=> Phenylpyruvate + D-Glutamate (R01582, EC 2.6.1.21). Catalysed by D-alanine transaminase: BSY19_1805.
* 2-Phenylacetamide <=> Phenylacetic acid. 2-Phenylacetamide + H2O <=> Phenylacetic acid + Ammonia (R02540, EC 3.5.1.4). Catalysed by amidase: BSY19_1926, BSY19_43, BSY19_96.
* 3-Fumarylpyruvate <=> Fumarate + Pyruvate. 3-Fumarylpyruvate + H2O <=> Fumarate + Pyruvate (R01085, EC 3.7.1.20). Catalysed by fumarylpyruvate hydrolase: BSY19_525.
* L-Phenylalanine <=> 2-Phenylacetamide. L-Phenylalanine + Oxygen <=> 2-Phenylacetamide + CO2 (R00698, EC 1.11.1.21). Catalysed by catalase-peroxidase: katG (BSY19_983).
* Mandelonitrile <=> Prunasin. Prunasin + H2O <=> Mandelonitrile + D-Glucose (R02558, EC 3.2.1.21). Catalysed by beta-glucosidase: BSY19_3569.
* Prunasin <=> Amygdalin. Prunasin + D-Glucose <=> Amygdalin + H2O (R02985, EC 3.2.1.21). Catalysed by beta-glucosidase: BSY19_3569.
* Quercetin <=> Isoquercitrin. Isoquercitrin + H2O <=> Quercetin + beta-D-Glucose (R13065, EC 3.2.1.21). Catalysed by beta-glucosidase: BSY19_3569.
* 4-Coumaryl alcohol <=> p-Hydroxyphenyl lignin (R04007, EC 1.11.1.21). Catalysed by catalase-peroxidase: katG.
* Coniferyl alcohol <=> Guaiacyl lignin (R02596, EC 1.11.1.21). Catalysed by catalase-peroxidase: katG.
* Sinapyl alcohol <=> Syringyl lignin (R03919, EC 1.11.1.21). Catalysed by catalase-peroxidase: katG.
* Itaconate <=> Itaconyl-CoA. ATP + Itaconate + CoA <=> ADP + Orthophosphate + Itaconyl-CoA (R02404, EC 6.2.1.5). Catalysed by succinyl-CoA synthetase alpha subunit: sucD; succinyl-CoA synthetase beta subunit: sucC.
* 2-Deoxy-5-keto-D-gluconic acid 6-phosphate <=> 2-Deoxy-5-keto-D-gluconic acid. 2-Deoxy-5-keto-D-gluconic acid + ATP <=> 2-Deoxy-5-keto-D-gluconic acid 6-phosphate + ADP (R05661, EC 2.7.1.92). Catalysed by 5-dehydro-2-deoxygluconokinase: iolC (BSY19_4199).
* GTP <=> GMP. GTP + H2O <=> GMP + Diphosphate (R00426, EC 3.6.1.9). Catalysed by nucleoside triphosphate diphosphatase: BSY19_2886.
* GTP <=> Guanosine 3'-diphosphate 5'-triphosphate. ATP + GTP <=> AMP + Guanosine 3'-diphosphate 5'-triphosphate (R00429, EC 2.7.6.5). Catalysed by GTP diphosphokinase / guanosine-3',5'-bis(diphosphate) 3'-diphosphatase: rsh (BSY19_2180).
* Guanosine 3'-diphosphate 5'-triphosphate <=> Guanosine 3',5'-bis(diphosphate). Guanosine 3'-diphosphate 5'-triphosphate + H2O <=> Guanosine 3',5'-bis(diphosphate) + Orthophosphate (R03409, EC 3.6.1.11, 3.6.1.40). Catalysed by exopolyphosphatase / guanosine-5'-triphosphate,3'-diphosphate pyrophosphatase: BSY19_2806, BSY19_3017.
* Guanosine 3',5'-bis(diphosphate) <=> GDP. Guanosine 3',5'-bis(diphosphate) + H2O <=> GDP + Diphosphate (R00336, EC 3.1.7.2). Catalysed by GTP diphosphokinase / guanosine-3',5'-bis(diphosphate) 3'-diphosphatase: rsh.
* GDP <=> GTP. GTP + Pyruvate <=> GDP + Phosphoenolpyruvate (R00430, EC 2.7.1.40). Catalysed by pyruvate kinase: pyk.
* GTP <=> 3',5'-Cyclic GMP. GTP <=> 3',5'-Cyclic GMP + Diphosphate (R00434, EC 4.6.1.1). Catalysed by adenylate cyclase: BSY19_4583, BSY19_702.
* Guanine <=> GMP. GMP + Diphosphate <=> Guanine + 5-Phospho-alpha-D-ribose 1-diphosphate (R01229, EC 2.4.2.8). Catalysed by hypoxanthine phosphoribosyltransferase: hpt (BSY19_4676).
* Xanthine <=> Xanthosine 5'-phosphate. Xanthosine 5'-phosphate + Diphosphate <=> Xanthine + 5-Phospho-alpha-D-ribose 1-diphosphate (R02142, EC 2.4.2.8). Catalysed by hypoxanthine phosphoribosyltransferase: hpt.
* Xanthosine 5'-phosphate <=> Xanthosine. Xanthosine 5'-phosphate + H2O <=> Xanthosine + Orthophosphate (R02719, EC 3.1.3.5). Catalysed by 5'/3'-nucleotidase: surE; 5'-nucleotidase / UDP-sugar diphosphatase: BSY19_83.
* Xanthosine <=> Xanthine. Xanthosine + Orthophosphate <=> Xanthine + alpha-D-Ribose 1-phosphate (R02297, EC 2.4.2.1). Catalysed by purine-nucleoside phosphorylase: BSY19_568.
* dGTP <=> dGMP. dGTP + H2O <=> dGMP + Diphosphate (R01855, EC 3.6.1.-). Catalysed by XTP/dITP diphosphohydrolase: rdgB (BSY19_581).
* dGTP <=> Deoxyguanosine. dGTP + H2O <=> Deoxyguanosine + Triphosphate (R01856, EC 3.1.5.1). Catalysed by dGTPase: dgt (BSY19_3074), dgt (BSY19_5031).
* Deoxyguanosine <=> dGMP. dGMP + H2O <=> Deoxyguanosine + Orthophosphate (R01968, EC 3.1.3.5, 3.1.3.89). Catalysed by 5'/3'-nucleotidase: surE; 5'-nucleotidase: BSY19_4093; 5'-nucleotidase / UDP-sugar diphosphatase: BSY19_83.
* Deoxyguanosine <=> Guanine. Deoxyguanosine + Orthophosphate <=> Guanine + 2-Deoxy-D-ribose 1-phosphate (R01969, EC 2.4.2.1). Catalysed by purine-nucleoside phosphorylase: BSY19_568.
* Dihydrofolate <=> Folate. Dihydrofolate + NAD+ <=> Folate + NADH + H+ (R02235, EC 1.5.1.3). Catalysed by dihydrofolate reductase: BSY19_3492, BSY19_5103.
* Folate <=> Tetrahydrofolate. Tetrahydrofolate + 2 NAD+ <=> Folate + 2 NADH + 2 H+ (R00937, EC 1.5.1.3). Catalysed by dihydrofolate reductase: BSY19_3492, BSY19_5103.
* Tetrahydrofolate <=> 10-Formyltetrahydrofolate. 10-Formyltetrahydrofolate + H2O <=> Formate + Tetrahydrofolate (R00944, EC 3.5.1.10). Catalysed by formyltetrahydrofolate deformylase: purU (BSY19_742).
* Folinic acid <=> 5,10-Methenyltetrahydrofolate. ATP + Folinic acid + H+ <=> ADP + Orthophosphate + 5,10-Methenyltetrahydrofolate (R02301, EC 6.3.3.2). Catalysed by 5-formyltetrahydrofolate cyclo-ligase: BSY19_4137.
* Tetrahydrofolate <=> 10-Formyltetrahydrofolate. L-Methionyl-tRNA + 10-Formyltetrahydrofolate <=> Tetrahydrofolate + N-Formylmethionyl-tRNA (R03940, EC 2.1.2.9). Catalysed by methionyl-tRNA formyltransferase: fmt (BSY19_1237).
* Tetrahydrofolate <=> 5,10-Methenyltetrahydrofolate. 5'-Phosphoribosylglycinamide + 5,10-Methenyltetrahydrofolate + H2O <=> 5'-Phosphoribosyl-N-formylglycinamide + Tetrahydrofolate (R04326, EC 2.1.2.2). Catalysed by phosphoribosylglycinamide formyltransferase 1: purN.
* Folate <=> Tetrahydrofolate. Tetrahydrofolate + 2 NADP+ <=> Folate + 2 NADPH + 2 H+ (R00940, EC 1.5.1.3). Catalysed by dihydrofolate reductase: BSY19_3492, BSY19_5103.
* Dihydrofolate <=> Folate. Dihydrofolate + NADP+ <=> Folate + NADPH + H+ (R02236, EC 1.5.1.3). Catalysed by dihydrofolate reductase: BSY19_3492, BSY19_5103.
* L-Methionine <=> Methanethiol. O-Acetyl-L-homoserine + Methanethiol <=> L-Methionine + Acetate (R00651, EC 2.5.1.49). Catalysed by O-acetylhomoserine (thiol)-lyase: BSY19_2246.
* Thiosulfate <=> Sulfite. Thiosulfate + Cyanide ion <=> Sulfite + Thiocyanate (R01931, EC 2.8.1.1). Catalysed by thiosulfate/3-mercaptopyruvate sulfurtransferase: BSY19_2889, BSY19_2948.
* AMP <=> Adenine. AMP + H2O <=> Adenine + D-Ribose 5-phosphate (R00182, EC 3.2.2.4). Catalysed by AMP nucleosidase: amn (BSY19_396).
* Adenosine <=> Adenine. Adenosine + Orthophosphate <=> Adenine + alpha-D-Ribose 1-phosphate (R01561, EC 2.4.2.1). Catalysed by purine-nucleoside phosphorylase: BSY19_568; purine-nucleoside/S-methyl-5'-thioadenosine phosphorylase / adenosine deaminase: BSY19_3760.
* AMP <=> Adenine. AMP + Diphosphate <=> Adenine + 5-Phospho-alpha-D-ribose 1-diphosphate (R00190, EC 2.4.2.7). Catalysed by adenine phosphoribosyltransferase: BSY19_2973, apt (BSY19_3807).
* ATP <=> AMP. ATP + H2O <=> AMP + Diphosphate (R00087, EC 3.6.1.9). Catalysed by nucleoside triphosphate diphosphatase: BSY19_2886.
* ATP <=> 3',5'-Cyclic AMP. ATP <=> 3',5'-Cyclic AMP + Diphosphate (R00089, EC 4.6.1.1). Catalysed by adenylate cyclase: BSY19_4583, BSY19_702.
* 3',5'-Cyclic AMP <=> AMP. 3',5'-Cyclic AMP + H2O <=> AMP (R00191, EC 3.1.4.53). Catalysed by 3',5'-cyclic-AMP phosphodiesterase: BSY19_4380.
* dATP <=> dADP. dATP + Pyruvate <=> dADP + Phosphoenolpyruvate (R01138, EC 2.7.1.40). Catalysed by pyruvate kinase: pyk.
* dADP <=> dAMP. ATP + dAMP <=> ADP + dADP (R01547, EC 2.7.4.3). Catalysed by adenylate kinase: BSY19_3135, BSY19_5317.
* dAMP <=> Deoxyadenosine. dAMP + H2O <=> Deoxyadenosine + Orthophosphate (R02088, EC 3.1.3.5, 3.1.3.89). Catalysed by 5'/3'-nucleotidase: surE; 5'-nucleotidase: BSY19_4093; 5'-nucleotidase / UDP-sugar diphosphatase: BSY19_83.
* Deoxyadenosine <=> Adenine. Deoxyadenosine + Orthophosphate <=> Adenine + 2-Deoxy-D-ribose 1-phosphate (R02557, EC 2.4.2.1). Catalysed by purine-nucleoside phosphorylase: BSY19_568.
* Sulfite <=> Sulfate. Sulfite + Oxygen + H2O <=> Sulfate + Hydrogen peroxide (R00533, EC 1.8.3.1). Catalysed by sulfite oxidase: BSY19_3712.
* L-Methionine <=> Methanethiol. L-Methionine + H2O <=> Methanethiol + Ammonia + 2-Oxobutanoate (R00654, EC 4.4.1.11). Catalysed by methionine-gamma-lyase: BSY19_1819.
* Cob(I)yrinate a,c diamide <=> Adenosyl cobyrinate a,c diamide. Cob(I)yrinate a,c diamide + ATP <=> Adenosyl cobyrinate a,c diamide + Triphosphate (R05220, EC 2.5.1.17). Catalysed by cob(I)alamin adenosyltransferase: BSY19_4601; cob(I)alamin adenosyltransferase: cobO.
* Phytyl diphosphate <=> Geranylgeranyl diphosphate. Geranylgeranyl diphosphate + 3 H+ + 3 NADPH <=> Phytyl diphosphate + 3 NADP+ (R02063, EC 1.3.1.83). Catalysed by geranylgeranyl diphosphate/geranylgeranyl-bacteriochlorophyllide a reductase: BSY19_4030.
* 1-(5'-Phosphoribosyl)-5-amino-4-imidazolecarboxamide <=> 5-Amino-4-imidazolecarboxyamide. 1-(5'-Phosphoribosyl)-5-amino-4-imidazolecarboxamide + Diphosphate <=> 5-Amino-4-imidazolecarboxyamide + 5-Phospho-alpha-D-ribose 1-diphosphate (R04378, EC 2.4.2.7). Catalysed by adenine phosphoribosyltransferase: BSY19_2973, apt.
* Hypoxanthine <=> Adenine. Adenine + H2O <=> Hypoxanthine + Ammonia (R01244, EC 3.5.4.2). Catalysed by adenine deaminase: ade (BSY19_2615).
* Hypoxanthine <=> Deoxyinosine. Deoxyinosine + Orthophosphate <=> Hypoxanthine + 2-Deoxy-D-ribose 1-phosphate (R02748, EC 2.4.2.1). Catalysed by purine-nucleoside phosphorylase: BSY19_568.
* IMP <=> Hypoxanthine. IMP + Diphosphate <=> Hypoxanthine + 5-Phospho-alpha-D-ribose 1-diphosphate (R01132, EC 2.4.2.8). Catalysed by hypoxanthine phosphoribosyltransferase: hpt.
* IMP <=> GMP. IMP + Ammonia + NADP+ <=> GMP + NADPH + H+ (R01134, EC 1.7.1.7). Catalysed by GMP reductase: BSY19_352.
* all-trans-Neurosporene <=> Chloroxanthin. all-trans-Neurosporene + H2O <=> Chloroxanthin (R07532, EC 4.2.1.131). Catalysed by carotenoid 1,2-hydratase: BSY19_4061.
* Chloroxanthin <=> 3,4-Dihydrospheroidene. Chloroxanthin + S-Adenosyl-L-methionine <=> 3,4-Dihydrospheroidene + S-Adenosyl-L-homocysteine (R07533, EC 2.1.1.210). Catalysed by demethylspheroidene O-methyltransferase: BSY19_4057.
* Chloroxanthin <=> Demethylspheroidene (R07534, EC 1.3.99.27). Catalysed by 1-hydroxycarotenoid 3,4-desaturase: crtI.
* Demethylspheroidene <=> Spheroidene. Demethylspheroidene + S-Adenosyl-L-methionine <=> Spheroidene + S-Adenosyl-L-homocysteine (R07535, EC 2.1.1.210). Catalysed by demethylspheroidene O-methyltransferase: BSY19_4057.
* Spheroidene <=> Hydroxyspheroidene. Spheroidene + H2O <=> Hydroxyspheroidene (R07536, EC 4.2.1.131). Catalysed by carotenoid 1,2-hydratase: BSY19_4061.
* Spheroidenone <=> Hydroxyspheroidenone. Spheroidenone + H2O <=> Hydroxyspheroidenone (R07539, EC 4.2.1.131). Catalysed by carotenoid 1,2-hydratase: BSY19_4061.
* Dimethylallyl diphosphate <=> tRNA containing 6-isopentenyladenosine. Dimethylallyl diphosphate + tRNA adenine <=> Diphosphate + tRNA containing 6-isopentenyladenosine (R01122, EC 2.5.1.75). Catalysed by tRNA dimethylallyltransferase: miaA (BSY19_3485).
* 3-Methyl-2-oxobutanoic acid <=> [Dihydrolipoyllysine-residue (2-methylpropanoyl)transferase] S-(2-methylpropanoyl)dihydrolipoyllysine. 3-Methyl-2-oxobutanoic acid + Enzyme N6-(lipoyl)lysine <=> [Dihydrolipoyllysine-residue (2-methylpropanoyl)transferase] S-(2-methylpropanoyl)dihydrolipoyllysine + CO2 (R01701, EC 1.2.4.4). Catalysed by 2-oxoisovalerate dehydrogenase E1 component subunit alpha: BSY19_710; 2-oxoisovalerate dehydrogenase E1 component subunit beta: BSY19_711.
* 2-Oxobutanoate <=> 2-(alpha-Hydroxypropyl)thiamine diphosphate. 2-Oxobutanoate + Thiamin diphosphate <=> 2-(alpha-Hydroxypropyl)thiamine diphosphate + CO2 (R10996, EC 1.2.4.4). Catalysed by 2-oxoisovalerate dehydrogenase E1 component subunit alpha: BSY19_710; 2-oxoisovalerate dehydrogenase E1 component subunit beta: BSY19_711.
* 2-(alpha-Hydroxypropyl)thiamine diphosphate <=> Enzyme N6-(S-propyldihydrolipoyl)lysine. 2-(alpha-Hydroxypropyl)thiamine diphosphate + Enzyme N6-(lipoyl)lysine <=> Enzyme N6-(S-propyldihydrolipoyl)lysine + Thiamin diphosphate (R10997, EC 1.2.4.4). Catalysed by 2-oxoisovalerate dehydrogenase E1 component subunit alpha: BSY19_710; 2-oxoisovalerate dehydrogenase E1 component subunit beta: BSY19_711.
* (S)-3-Methyl-2-oxopentanoic acid <=> [Dihydrolipoyllysine-residue (2-methylpropanoyl)transferase] S-(2-methylbutanoyl)dihydrolipoyllysine. (S)-3-Methyl-2-oxopentanoic acid + Enzyme N6-(lipoyl)lysine <=> [Dihydrolipoyllysine-residue (2-methylpropanoyl)transferase] S-(2-methylbutanoyl)dihydrolipoyllysine + CO2 (R04225, EC 1.2.4.4). Catalysed by 2-oxoisovalerate dehydrogenase E1 component subunit alpha: BSY19_710; 2-oxoisovalerate dehydrogenase E1 component subunit beta: BSY19_711.
* (S)-2-Methylbutanoyl-CoA <=> [Dihydrolipoyllysine-residue (2-methylpropanoyl)transferase] S-(2-methylbutanoyl)dihydrolipoyllysine. (S)-2-Methylbutanoyl-CoA + Enzyme N6-(dihydrolipoyl)lysine <=> CoA + [Dihydrolipoyllysine-residue (2-methylpropanoyl)transferase] S-(2-methylbutanoyl)dihydrolipoyllysine (R03174, EC 2.3.1.168). Catalysed by 2-oxoisovalerate dehydrogenase E2 component (dihydrolipoyl transacylase): BSY19_712.
* D-Fructose <=> D-Fructose 6-phosphate. ATP + D-Fructose <=> ADP + D-Fructose 6-phosphate (R00760, EC 2.7.1.4). Catalysed by fructokinase: BSY19_556.
* D-Fructose 1-phosphate <=> Glycerone phosphate. D-Fructose 1-phosphate <=> Glycerone phosphate + D-Glyceraldehyde (R02568, EC 4.1.2.13). Catalysed by fructose-bisphosphate aldolase, class II: fba.
* D-Mannose <=> D-Mannose 6-phosphate. Protein N(pi)-phospho-L-histidine + D-Mannose <=> Protein histidine + D-Mannose 6-phosphate (R02630, EC 2.7.1.191). Catalysed by mannose PTS system EIIA component: BSY19_674.
* alpha-D-Glucose <=> beta-D-Glucose (R01602, EC 5.1.3.3). Catalysed by aldose 1-epimerase: BSY19_488.
* beta-D-Glucose <=> beta-D-Glucose 6-phosphate. ATP + beta-D-Glucose <=> ADP + beta-D-Glucose 6-phosphate (R01600, EC 2.7.1.2). Catalysed by glucokinase: BSY19_3832.
* CTP <=> CMP. CTP + H2O <=> CMP + Diphosphate (R00515, EC 3.6.1.9, 3.6.1.-). Catalysed by nucleoside triphosphate diphosphatase: BSY19_2886; nucleoside triphosphate pyrophosphatase: maf (BSY19_1995), BSY19_303.
* CMP <=> Cytidine. CMP + H2O <=> Cytidine + Orthophosphate (R00511, EC 3.1.3.5). Catalysed by 5'/3'-nucleotidase: surE; 5'-nucleotidase / UDP-sugar diphosphatase: BSY19_83.
* Cytidine <=> Uridine. Cytidine + H2O <=> Uridine + Ammonia (R01878, EC 3.5.4.5). Catalysed by cytidine deaminase: cdd (BSY19_569).
* Uracil <=> Cytosine. Cytosine + H2O <=> Uracil + Ammonia (R00974, EC 3.5.4.1). Catalysed by cytosine/creatinine deaminase: BSY19_2566, BSY19_4229.
* CDP <=> CMP. ATP + CMP <=> ADP + CDP (R00512, EC 2.7.4.25). Catalysed by CMP/dCMP kinase: cmk (BSY19_464).
* dCTP <=> dUTP. dCTP + H2O <=> dUTP + Ammonia (R02325, EC 3.5.4.13). Catalysed by dCTP deaminase: BSY19_364, BSY19_5336.
* dUDP <=> dUMP. ATP + dUMP <=> ADP + dUDP (R02098, EC 2.7.4.9). Catalysed by dTMP kinase: tmk.
* L-Lysine <=> (3S)-3,6-Diaminohexanoate (R00461, EC 5.4.3.2). Catalysed by lysine 2,3-aminomutase: BSY19_1256.
* (S)-5-Amino-3-oxohexanoic acid <=> L-3-Aminobutyryl-CoA. (S)-5-Amino-3-oxohexanoic acid + Acetyl-CoA <=> L-3-Aminobutyryl-CoA + Acetoacetate (R10564, EC 2.3.1.247). Catalysed by 3-keto-5-aminohexanoate cleavage enzyme: BSY19_2040, BSY19_4186.
* D-Lysine <=> 6-Amino-2-oxohexanoate. D-Lysine + 2-Oxo acid <=> 6-Amino-2-oxohexanoate + D-Amino acid (R02851, EC 2.6.1.21). Catalysed by D-alanine transaminase: BSY19_1805.
* L-Serine <=> D-Serine (R00589, EC 5.1.1.10). Catalysed by amino-acid racemase: BSY19_3482.
* L-Serine <=> 5,10-Methylenetetrahydromethanopterin. L-Serine + 5,6,7,8-Tetrahydromethanopterin <=> 5,10-Methylenetetrahydromethanopterin + Glycine + H2O (R09099, EC 2.1.2.1). Catalysed by glycine hydroxymethyltransferase: BSY19_2203, BSY19_3265.
* N-Acetyl-D-glucosamine <=> N-Acetyl-alpha-D-glucosamine 1-phosphate. N-Acetyl-D-glucosamine + ATP <=> N-Acetyl-alpha-D-glucosamine 1-phosphate + ADP (R08968, EC 2.7.1.162, 2.7.1.-). Catalysed by N-acetylmuramate 1-kinase: BSY19_670.
* Chitobiose <=> N-Acetyl-D-glucosamine. Chitobiose + H2O <=> 2 N-Acetyl-D-glucosamine (R00022, EC 3.2.1.52). Catalysed by beta-N-acetylhexosaminidase: BSY19_3070.
* Uroporphyrinogen I <=> Coproporphyrinogen I. Uroporphyrinogen I <=> Coproporphyrinogen I + 4 CO2 (R04972, EC 4.1.1.37). Catalysed by uroporphyrinogen decarboxylase: hemE.
* Protoporphyrin <=> Magnesium protoporphyrin. ATP + Protoporphyrin + Magnesium cation + H2O <=> ADP + Orthophosphate + Magnesium protoporphyrin + 2 H+ (R03877, EC 6.6.1.1). Catalysed by magnesium chelatase subunit H: bchH (BSY19_4026); magnesium chelatase subunit D: BSY19_4065; magnesium chelatase subunit I: bchI (BSY19_4066).
* Magnesium protoporphyrin <=> Magnesium protoporphyrin monomethyl ester. S-Adenosyl-L-methionine + Magnesium protoporphyrin <=> S-Adenosyl-L-homocysteine + Magnesium protoporphyrin monomethyl ester (R04237, EC 2.1.1.11). Catalysed by magnesium-protoporphyrin O-methyltransferase: bchM (BSY19_4039).
* Links NADPH + Magnesium protoporphyrin monomethyl ester and NADP+ + Divinylprotochlorophyllide. Magnesium protoporphyrin monomethyl ester + 3 NADPH + 3 H+ + 3 Oxygen <=> Divinylprotochlorophyllide + 3 NADP+ + 5 H2O (R10068, EC 1.14.13.81). Catalysed by magnesium-protoporphyrin IX monomethyl ester (oxidative) cyclase: acsF (BSY19_4045).
* Chlorophyllide <=> Chlorophyll a. Chlorophyllide + Phytyl diphosphate <=> Chlorophyll a + Diphosphate (R06284, EC 2.5.1.62). Catalysed by chlorophyll/bacteriochlorophyll a synthase: bchG (BSY19_4025).
* Protochlorophyllide <=> Chlorophyllide. Chlorophyllide + Oxidized ferredoxin + 2 ADP + 2 Orthophosphate <=> Protochlorophyllide + Reduced ferredoxin + 2 ATP + 2 H2O (R06282, EC 1.3.7.7). Catalysed by light-independent protochlorophyllide reductase subunit L: bchL (BSY19_4038); light-independent protochlorophyllide reductase subunit N: bchN (BSY19_4035); light-independent protochlorophyllide reductase subunit B: bchB (BSY19_4036).
* Divinylprotochlorophyllide <=> Protochlorophyllide. Divinylprotochlorophyllide + NADPH + H+ <=> Protochlorophyllide + NADP+ (R06896, EC 1.3.1.75). Catalysed by divinyl chlorophyllide a 8-vinyl-reductase: BSY19_1997.
* Heme <=> Heme O. Heme + H2O + trans,trans-Farnesyl diphosphate <=> Heme O + Diphosphate (R07411, EC 2.5.1.141). Catalysed by heme o synthase: cyoE (BSY19_1550).
* Heme O <=> Heme A. Heme O + H2O + 2 Acceptor <=> Heme A + 2 Reduced acceptor (R07412, EC 1.17.99.9). Catalysed by heme a synthase: BSY19_2245.
* Hydroxyproline <=> L-1-Pyrroline-3-hydroxy-5-carboxylate. Hydroxyproline + NAD+ <=> L-1-Pyrroline-3-hydroxy-5-carboxylate + NADH + H+ (R03291, EC 1.5.1.2). Catalysed by pyrroline-5-carboxylate reductase: proC.
* Hydroxyproline <=> L-1-Pyrroline-3-hydroxy-5-carboxylate. Hydroxyproline + NADP+ <=> L-1-Pyrroline-3-hydroxy-5-carboxylate + NADPH + H+ (R03293, EC 1.5.1.2). Catalysed by pyrroline-5-carboxylate reductase: proC.
* L-Proline <=> D-Proline (R01255, EC 5.1.1.4). Catalysed by proline racemase: BSY19_557.
* alpha-D-Ribose 1-phosphate <=> D-Ribose 5-phosphate (R01057, EC 5.4.2.2, 5.4.2.7). Catalysed by phosphoglucomutase: pgm; phosphopentomutase: deoB (BSY19_1338); phosphomannomutase / phosphoglucomutase: BSY19_497.
* UMP <=> UTP. UTP + H2O <=> UMP + Diphosphate (R00662, EC 3.6.1.9, 3.6.1.-). Catalysed by nucleoside triphosphate diphosphatase: BSY19_2886; nucleoside triphosphate pyrophosphatase: maf, BSY19_303.
* UMP <=> Uridine. UMP + H2O <=> Uridine + Orthophosphate (R00963, EC 3.1.3.5). Catalysed by 5'/3'-nucleotidase: surE; 5'-nucleotidase / UDP-sugar diphosphatase: BSY19_83.
* UMP <=> Uracil. UMP + Diphosphate <=> Uracil + 5-Phospho-alpha-D-ribose 1-diphosphate (R00966, EC 2.4.2.9). Catalysed by uracil phosphoribosyltransferase: upp (BSY19_1604).
* Riboflavin <=> FMN. FMN + H2O <=> Riboflavin + Orthophosphate (R00548, EC 3.1.3.2). Catalysed by acid phosphatase (class A): BSY19_3246.
* Thiamin diphosphate <=> Thiamin monophosphate. Thiamin diphosphate + H2O <=> Thiamin monophosphate + Orthophosphate (R00615, EC 3.6.1.-). Catalysed by ribosome biogenesis GTPase / thiamine phosphate phosphatase: rsgA.
* Thiamin diphosphate <=> Thiamin triphosphate. Thiamin diphosphate + ADP <=> Thiamin triphosphate + AMP (R11319, EC 2.7.4.3). Catalysed by adenylate kinase: BSY19_3135, BSY19_5317.
* Inositol 1-phosphate <=> myo-Inositol. Inositol 1-phosphate + H2O <=> myo-Inositol + Orthophosphate (R01185, EC 3.1.3.25). Catalysed by myo-inositol-1(or 4)-monophosphatase: BSY19_1513, BSY19_4150, BSY19_691.
* myo-Inositol <=> 2,4,6/3,5-Pentahydroxycyclohexanone. myo-Inositol + NAD+ <=> 2,4,6/3,5-Pentahydroxycyclohexanone + NADH + H+ (R01183, EC 1.1.1.18). Catalysed by myo-inositol 2-dehydrogenase / D-chiro-inositol 1-dehydrogenase: iolG (BSY19_690).
* 2,4,6/3,5-Pentahydroxycyclohexanone <=> 3D-3,5/4-Trihydroxycyclohexane-1,2-dione. 2,4,6/3,5-Pentahydroxycyclohexanone <=> 3D-3,5/4-Trihydroxycyclohexane-1,2-dione + H2O (R02782, EC 4.2.1.44). Catalysed by inosose dehydratase: iolE (BSY19_4201).
* 3D-3,5/4-Trihydroxycyclohexane-1,2-dione <=> 5-Deoxy-D-glucuronate. 3D-3,5/4-Trihydroxycyclohexane-1,2-dione + H2O <=> 5-Deoxy-D-glucuronate (R08603, EC 3.7.1.22). Catalysed by 3D-(3,5/4)-trihydroxycyclohexane-1,2-dione acylhydrolase (decyclizing): iolD (BSY19_4200).
* 5-Deoxy-D-glucuronate <=> 2-Deoxy-5-keto-D-gluconic acid (R08503, EC 5.3.1.30). Catalysed by 5-deoxy-glucuronate isomerase: iolB (BSY19_4202).
* Menaquinone <=> Menaquinol. Menaquinone + H+ + NADH <=> Menaquinol + NAD+ (R02964, EC 1.6.5.2). Catalysed by NAD(P)H dehydrogenase (quinone): BSY19_4227; NAD(P)H dehydrogenase (quinone): BSY19_3558; NAD(P)H dehydrogenase (quinone): BSY19_1204.
* 4-Hydroxybenzoate <=> 3,4-Dihydroxybenzoate. 4-Hydroxybenzoate + Oxygen + NADPH + H+ <=> 3,4-Dihydroxybenzoate + NADP+ + H2O (R01298, EC 1.14.13.2). Catalysed by p-hydroxybenzoate 3-monooxygenase: pobA (BSY19_1418).
* 2-Polyprenyl-6-methoxyphenol <=> 2-Polyprenyl-6-methoxy-1,4-benzoquinone. 2-Polyprenyl-6-methoxyphenol + Oxygen <=> 2-Polyprenyl-6-methoxy-1,4-benzoquinone + H2O (R08773, EC 1.14.13.-). Catalysed by 2-octaprenyl-6-methoxyphenol hydroxylase: BSY19_279, BSY19_2895.
* 2-Polyprenyl-6-methoxy-1,4-benzoquinone <=> 2-Polyprenyl-3-methyl-6-methoxy-1,4-benzoquinone. 2-Polyprenyl-6-methoxy-1,4-benzoquinone + S-Adenosyl-L-methionine <=> 2-Polyprenyl-3-methyl-6-methoxy-1,4-benzoquinone + S-Adenosyl-L-homocysteine (R08774). Catalysed by demethylmenaquinone methyltransferase / 2-methoxy-6-polyprenyl-1,4-benzoquinol methylase: BSY19_400.
* Links Ubiquinol and Ubiquinone. 2 Ubiquinol + Oxygen + 4 H+ <=> 2 Ubiquinone + 2 H2O + 4 H+ (R11325, EC 7.1.1.7). Catalysed by cytochrome bd ubiquinol oxidase subunit I: BSY19_1585; cytochrome bd ubiquinol oxidase subunit II: cydB (BSY19_1584).
* Links Ubiquinol and Ubiquinone. 2 Ubiquinol + Oxygen + 8 H+ <=> 2 Ubiquinone + 2 H2O + 8 H+ (R11335, EC 7.1.1.3). Catalysed by cytochrome o ubiquinol oxidase subunit II: cyoA (BSY19_1946); cytochrome o ubiquinol oxidase subunit I: cyoB (BSY19_1945).
* meso-2,6-Diaminoheptanedioate <=> UDP-N-acetylmuramoyl-L-alanyl-gamma-D-glutamyl-meso-2,6-diaminopimelate. ATP + UDP-N-acetylmuramoyl-L-alanyl-D-glutamate + meso-2,6-Diaminoheptanedioate <=> ADP + Orthophosphate + UDP-N-acetylmuramoyl-L-alanyl-gamma-D-glutamyl-meso-2,6-diaminopimelate (R02788, EC 6.3.2.13). Catalysed by UDP-N-acetylmuramoyl-L-alanyl-D-glutamate--2,6-diaminopimelate ligase: murE (BSY19_3544).
* UDP-N-acetylmuramoyl-L-alanyl-gamma-D-glutamyl-meso-2,6-diaminopimelate <=> UDP-N-acetylmuramoyl-L-alanyl-D-glutamyl-6-carboxy-L-lysyl-D-alanyl-D-alanine. ATP + UDP-N-acetylmuramoyl-L-alanyl-gamma-D-glutamyl-meso-2,6-diaminopimelate + D-Alanyl-D-alanine <=> ADP + Orthophosphate + UDP-N-acetylmuramoyl-L-alanyl-D-glutamyl-6-carboxy-L-lysyl-D-alanyl-D-alanine (R04617, EC 6.3.2.10). Catalysed by UDP-N-acetylmuramoyl-tripeptide--D-alanyl-D-alanine ligase: murF (BSY19_3543).
* UDP-N-acetylmuramoyl-L-alanyl-D-glutamyl-6-carboxy-L-lysyl-D-alanyl-D-alanine <=> Undecaprenyl-diphospho-N-acetylmuramoyl-L-alanyl-D-glutamyl-meso-2,6-diaminopimeloyl-D-alanyl-D-alanine. UDP-N-acetylmuramoyl-L-alanyl-D-glutamyl-6-carboxy-L-lysyl-D-alanyl-D-alanine + di-trans,poly-cis-Undecaprenyl phosphate <=> UMP + Undecaprenyl-diphospho-N-acetylmuramoyl-L-alanyl-D-glutamyl-meso-2,6-diaminopimeloyl-D-alanyl-D-alanine (R05630, EC 2.7.8.13). Catalysed by phospho-N-acetylmuramoyl-pentapeptide-transferase: mraY (BSY19_3542).
* Undecaprenyl-diphospho-N-acetylmuramoyl-L-alanyl-D-glutamyl-meso-2,6-diaminopimeloyl-D-alanyl-D-alanine <=> Undecaprenyl-diphospho-N-acetylmuramoyl-(N-acetylglucosamine)-L-alanyl-D-glutamyl-meso-2,6-diaminopimeloyl-D-alanyl-D-alanine. Undecaprenyl-diphospho-N-acetylmuramoyl-L-alanyl-D-glutamyl-meso-2,6-diaminopimeloyl-D-alanyl-D-alanine + UDP-N-acetyl-alpha-D-glucosamine <=> Undecaprenyl-diphospho-N-acetylmuramoyl-(N-acetylglucosamine)-L-alanyl-D-glutamyl-meso-2,6-diaminopimeloyl-D-alanyl-D-alanine + UDP (R05032, EC 2.4.1.227). Catalysed by UDP-N-acetylglucosamine--N-acetylmuramyl-(pentapeptide) pyrophosphoryl-undecaprenol N-acetylglucosamine transferase: murG (BSY19_3538).
* UDP-glucose <=> D-Glucose 1-phosphate. UDP-glucose + H2O <=> UMP + D-Glucose 1-phosphate (R00287, EC 3.6.1.9). Catalysed by nucleoside triphosphate diphosphatase: BSY19_2886.
* Sucrose <=> D-Glucose + D-Fructose. Sucrose + H2O <=> D-Fructose + D-Glucose (R00801, EC 3.2.1.20). Catalysed by alpha-glucosidase: BSY19_2022.
* UDP-glucose <=> alpha,alpha'-Trehalose 6-phosphate. UDP-glucose + alpha-D-Glucose 6-phosphate <=> UDP + alpha,alpha'-Trehalose 6-phosphate (R02737, EC 2.4.1.15). Catalysed by trehalose 6-phosphate synthase: BSY19_1369.
* alpha,alpha'-Trehalose 6-phosphate <=> alpha,alpha-Trehalose. alpha,alpha'-Trehalose 6-phosphate + H2O <=> alpha,alpha-Trehalose + Orthophosphate (R02778, EC 3.1.3.12). Catalysed by trehalose 6-phosphate phosphatase: otsB (BSY19_1368).
* Cellobiose <=> D-Glucose. Cellobiose + H2O <=> 2 D-Glucose (R00306, EC 3.2.1.21). Catalysed by beta-glucosidase: BSY19_3569.
* Cellodextrin <=> Cellobiose. Cellodextrin + (n-2) H2O <=> (n-2) D-Glucose + Cellobiose (R02887, EC 3.2.1.21). Catalysed by beta-glucosidase: BSY19_3569.
* beta-D-Glucoside <=> D-Glucose. beta-D-Glucoside + H2O <=> D-Glucose + ROH (R03527, EC 3.2.1.21). Catalysed by beta-glucosidase: BSY19_3569.
* D-Glucuronolactone <=> D-Glucarate. D-Glucuronolactone + NAD+ + 2 H2O <=> D-Glucarate + NADH + H+ (R02957, EC 1.2.1.3). Catalysed by aldehyde dehydrogenase (NAD+): BSY19_3627, BSY19_3890, BSY19_3903.
* 5-Dehydro-4-deoxy-D-glucarate <=> 2,5-Dioxopentanoate. 5-Dehydro-4-deoxy-D-glucarate <=> 2,5-Dioxopentanoate + H2O + CO2 (R02279, EC 4.2.1.41). Catalysed by 5-dehydro-4-deoxyglucarate dehydratase: kdgD (BSY19_2089).
* 2,5-Dioxopentanoate <=> 2-Oxoglutarate. 2,5-Dioxopentanoate + NAD+ + H2O <=> 2-Oxoglutarate + NADH + H+ (R11768, EC 1.2.1.-). Catalysed by alpha-ketoglutaric semialdehyde dehydrogenase: BSY19_1416.
* 2-Dehydro-3-deoxy-L-arabinonate <=> 2,5-Dioxopentanoate. 2-Dehydro-3-deoxy-L-arabinonate <=> 2,5-Dioxopentanoate + H2O (R02278, EC 4.2.1.43). Catalysed by 2-keto-3-deoxy-L-arabinonate dehydratase: BSY19_2309, BSY19_4559.
